One subsystem of AGORA2 Acinetobacter radioresistens TG02010, a genome-scale metabolic model of Acinetobacter radioresistens TG02010, version 2.01: 17 reactions and 11 genes.

1. oxidoreductase, EC 1.14.13.-
   2-Octaprenyl-3-methyl-6-methoxy-1,4-benzoquinone + NADPH + O2 → H2O + NADP+ + 2-Octaprenyl-3-methyl-5-hydroxy-6-methoxy-1,4-benzoquinone  (cytosol)
   Genes: 1221310.3.2425_16.peg

2. 3-demethylubiquinone-9 3-o-methyltransferase, EC 2.1.1.64
   S-Adenosyl-L-methionine + 2-Octaprenyl-3-methyl-5-hydroxy-6-methoxy-1,4-benzoquinone ⇌ S-Adenosyl-L-homocysteine + Ubiquinone-8  (cytosol)
   Genes: 1221310.3.2049_11.peg or 1221310.3.2049_11.peg

3. S-adenosylmethione:2-demthylmenaquinone methyltransferase (menaquinone 8)
   2-Demethylmenaquinone 8 + S-Adenosyl-L-methionine ⇌ S-Adenosyl-L-homocysteine + H+ + Menaquinone 8  (cytosol)
   Genes: 1221310.3.517.peg

4. S-adenosylmethione:2-demthylmenaquinole methyltransferase (menaquinone 8), EC 2.1.1.163
   2-Demethylmenaquinol 8 + S-Adenosyl-L-methionine → S-Adenosyl-L-homocysteine + H+ + Menaquinol 8  (cytosol)

5. Chorismate pyruvate lyase, EC 4.1.3.40
   chorismate → 4-hydroxybenzoate + Pyruvate  (cytosol)
   Genes: 1221310.3.1356_1.peg

6. Hydroxybenzoate octaprenyltransferase, EC 2.5.1.39
   4-hydroxybenzoate + all-trans-Octaprenyl diphosphate → 3-Octaprenyl-4-hydroxybenzoate + Diphosphate  (cytosol)
   Genes: 1221310.3.1357_4.peg

7. Octaprenyl-hydroxybenzoate decarboxylase, EC 4.1.1.-
   3-Octaprenyl-4-hydroxybenzoate + H+ → 2-Octaprenylphenol + CO2  (cytosol)
   Genes: 1221310.3.520_7.peg

8. R04987, EC 1.14.13.-
   2-Octaprenylphenol + H+ + NADPH + O2 → 2-Octaprenyl-6-hydroxyphenol + H2O + NADP+  (cytosol)
   Genes: 1221310.3.971.peg

9. 2-octaprenyl-6-hydroxyphenol methylase, EC 2.1.1.222, 2.1.1.64
   2-Octaprenyl-6-hydroxyphenol + S-Adenosyl-L-methionine → 2-Octaprenyl-6-methoxyphenol + S-Adenosyl-L-homocysteine + H+  (cytosol)
   Genes: 1221310.3.2049_11.peg or 1221310.3.2049_11.peg

10. 2-octaprenyl-6-methoxyphenol hydroxylase, EC 1.14.13.-
   2-Octaprenyl-6-methoxyphenol + O2 → 2-Octaprenyl-6-methoxy-1,4-benzoquinone + H2O  (cytosol)
   Genes: 1221310.3.970.peg

11. 2-octaprenyl-6-methoxyphenol hydroxylase (anaerobic), EC 1.14.13.-
   2-Octaprenyl-6-methoxyphenol + 2 ATP + 3 H2O + NAD+ → 2-Octaprenyl-6-methoxy-1,4-benzoquinol + 2 ADP + 3 H+ + NADH + 2 phosphate  (cytosol)

12. 2-Octaprenyl-6-methoxy-benzoquinol methylase, EC 2.1.1.201
   2-Octaprenyl-6-methoxy-1,4-benzoquinol + S-Adenosyl-L-methionine → 2-Octaprenyl-3-methyl-6-methoxy- 1,4-benzoquinol + S-Adenosyl-L-homocysteine + H+  (cytosol)

13. 2-Octaprenyl-3-methyl-6-methoxy-1,4-benzoquinol hydroxylase (anaerobic), EC 1.14.13.-
   2-Octaprenyl-3-methyl-6-methoxy- 1,4-benzoquinol + 2 ATP + 3 H2O + NAD+ → 2-Octaprenyl-3-methyl-5-hydroxy-6-methoxy-1,4-benzoquinol + 2 ADP + 3 H+ + NADH + 2 phosphate  (cytosol)

14. 3-Dimethylubiquinonol 3-methyltransferase, EC 2.1.1.64
   2-Octaprenyl-3-methyl-5-hydroxy-6-methoxy-1,4-benzoquinol + S-Adenosyl-L-methionine → S-Adenosyl-L-homocysteine + H+ + Ubiquinol-8  (cytosol)

15. 2-Octaprenylphenol hydroxylase (anaerobic)
   2-Octaprenylphenol + 2 ATP + 3 H2O + NAD+ → 2-Octaprenyl-6-hydroxyphenol + 2 ADP + 3 H+ + NADH + 2 phosphate  (cytosol)

16. 1,4-dihydroxy-2-naphthoyl-CoA synthase
   H+ + O-Succinylbenzoyl-CoA → 1,4-Dihydroxy-2-naphthoyl-CoA + H2O  (cytosol)
   Genes: B802_RS0108380 or WP_005024857.1

17. naphthoate synthase, EC 4.1.3.36
   O-Succinylbenzoyl-CoA → CoA + 1,4-Dihydroxy-2-naphthoate  (cytosol)
   Genes: 1221310.3.2666.peg

Genes: 1221310.3.2425_16.peg, 1221310.3.970.peg, 1221310.3.517.peg, 1221310.3.1356_1.peg, B802_RS0108380, WP_005024857.1, 1221310.3.2049_11.peg, 1221310.3.1357_4.peg, 1221310.3.971.peg, 1221310.3.2666.peg, 1221310.3.520_7.peg

Subsystem: Ubiquinone and other terpenoid-quinone biosynthesis